AGORA2 Helicobacter pylori Aklavik117: Pyrimidine synthesis
Organism: Helicobacter pylori Aklavik117
9 reactions and 12 genes.
Reactions are grouped by the subsystem they have in other AGORA2 strains.

1. Carbamoyl-Phosphate Synthase (Glutamine-Hydrolysing), EC 6.3.5.5
   2 ATP + L-glutamine + H2O + Bicarbonate → 2 ADP + Carbamoyl phosphate + L-glutamate + 2 H+ + phosphate  (cytoplasm)
   Genes: 1055531.3.1200_4.peg or 1055531.3.903_1.peg

2. aspartate carbamoyltransferase, EC 2.1.3.2
   L-aspartate + Carbamoyl phosphate → N-Carbamoyl-L-aspartate + H+ + phosphate  (cytoplasm)
   Genes: 1055531.3.361_5.peg

3. Dihydroorotase, EC 3.5.2.3
   (S)-dihydroorotate + H2O ⇌ N-Carbamoyl-L-aspartate + H+  (cytoplasm)
   Genes: 1055531.3.564_6.peg

4. CTP Synthase (Glutamine), EC 6.3.4.2
   ATP + L-glutamine + H2O + UTP → ADP + CTP + L-glutamate + 2 H+ + phosphate  (cytoplasm)
   Genes: 1055531.3.343_19.peg

5. dihydoorotic acid dehydrogenase (quinone8), EC 1.3.5.2
   (S)-dihydroorotate + Ubiquinone-8 → Orotate + Ubiquinol-8  (cytoplasm)
   Genes: 1055531.3.434_7.peg

6. Orotidine-5-phosphate pyrophosphate phosphoribosyltransferase, EC 2.4.2.10
   Orotate + 5-Phospho-alpha-D-ribose 1-diphosphate → Orotidine 5-phosphate + Diphosphate  (cytoplasm)
   Genes: 1055531.3.1222_13.peg

7. Orotidine-5-Phosphate Decarboxylase, EC 4.1.1.23
   H+ + Orotidine 5-phosphate → CO2 + UMP  (cytoplasm)
   Genes: 1055531.3.5_14.peg

8. dihydroorotic acid (menaquinone-8), EC 1.3.5.2
   (S)-dihydroorotate + Menaquinone 8 → Menaquinol 8 + Orotate  (cytoplasm)
   Genes: 1055531.3.434_7.peg

9. yUMP synthetase, EC 4.2.1.70
   alpha-D-Ribose 5-phosphate + uracil ⇌ H2O + Pseudouridine 5-phosphate  (cytoplasm)
   Genes: (unknown gene and HPAKL117_RS05120) or (unknown gene and HPAKL117_RS06970 and unknown gene and (HPAKL117_RS03510 or HPAKL117_RS01685) and unknown genes

Genes: 1055531.3.361_5.peg, 1055531.3.1200_4.peg, 1055531.3.903_1.peg, 1055531.3.343_19.peg, 1055531.3.434_7.peg, 1055531.3.564_6.peg, 1055531.3.5_14.peg, 1055531.3.1222_13.peg, HPAKL117_RS05120, HPAKL117_RS06970, HPAKL117_RS03510, HPAKL117_RS01685